Nucleotide metabolism - Candidatus Sulfidibacterium hydrothermale
KEGG pathway shyr01232
Organism: Candidatus Sulfidibacterium hydrothermale (Prokaryotes > Bacteria > Bacteroidota > Sulfidibacterium)
Derived from the reference map by orthology, which does not show that the pathway is active here.
Class: Pathway map

Guanine ribonucleotide biosynthesis, IMP => GDP,GTP (module M00050, complete in this genome)
(1) IMP => Xanthosine 5'-phosphate. IMP + NAD+ + H2O <=> Xanthosine 5'-phosphate + NADH + H+ (R01130, EC 1.1.1.205). Catalysed by IMP dehydrogenase: guaB (LA303_04345).
(2) Xanthosine 5'-phosphate => GMP. ATP + Xanthosine 5'-phosphate + Ammonia <=> AMP + Diphosphate + GMP (R01230, EC 6.3.5.2). Catalysed by GMP synthase (glutamine-hydrolysing): guaA (LA303_05650). Alternatively: ATP + Xanthosine 5'-phosphate + L-Glutamine + H2O <=> AMP + Diphosphate + GMP + L-Glutamate (R01231, EC 6.3.5.2). Catalysed by GMP synthase (glutamine-hydrolysing): guaA.
(3) GMP <=> GDP. ATP + GMP <=> ADP + GDP (R00332, EC 2.7.4.8). Catalysed by guanylate kinase: gmk (LA303_08385).
(4) GDP <=> GTP. ATP + GDP <=> ADP + GTP (R00330, EC 2.7.4.6). Catalysed by nucleoside-diphosphate kinase: LA303_08415.

Pyrimidine ribonucleotide biosynthesis, UMP => UDP/UTP,CDP/CTP (module M00052, complete in this genome)
(1) UMP <=> UDP. ATP + UMP <=> ADP + UDP (R00158, EC 2.7.4.22). Catalysed by uridylate kinase: pyrH (LA303_04655).
(2) UDP <=> UTP. ATP + UDP <=> ADP + UTP (R00156, EC 2.7.4.6). Catalysed by nucleoside-diphosphate kinase: LA303_08415.
(3) UTP => CTP. ATP + UTP + Ammonia <=> ADP + Orthophosphate + CTP (R00571, EC 6.3.4.2). Catalysed by CTP synthase: LA303_10840. Alternatively: ATP + UTP + L-Glutamine + H2O <=> ADP + Orthophosphate + CTP + L-Glutamate (R00573, EC 6.3.4.2). Catalysed by CTP synthase: LA303_10840.
(4) CTP <=> CDP. ATP + CDP <=> ADP + CTP (R00570, EC 2.7.4.6). Catalysed by nucleoside-diphosphate kinase: LA303_08415.

Adenine ribonucleotide biosynthesis, IMP => ADP,ATP (module M00049, complete in this genome)
(1) IMP => N6-(1,2-Dicarboxyethyl)-AMP. GTP + IMP + L-Aspartate <=> GDP + Orthophosphate + N6-(1,2-Dicarboxyethyl)-AMP (R01135, EC 6.3.4.4). Catalysed by adenylosuccinate synthase: LA303_10480.
(2) N6-(1,2-Dicarboxyethyl)-AMP => AMP. N6-(1,2-Dicarboxyethyl)-AMP <=> Fumarate + AMP (R01083, EC 4.3.2.2). Catalysed by adenylosuccinate lyase: purB (LA303_11870).
(3) AMP <=> ADP. ATP + AMP <=> 2 ADP (R00127, EC 2.7.4.3). Catalysed by adenylate kinase: LA303_05010.
(4) ADP <=> ATP. ATP + NDP <=> ADP + Nucleoside triphosphate (R00331, EC 2.7.4.6). Catalysed by nucleoside-diphosphate kinase: LA303_08415.

Guanine ribonucleotide degradation, GMP => Urate (module M00959, complete in this genome)
(1) GMP => Guanosine. GMP + H2O <=> Guanosine + Orthophosphate (R01227, EC 3.1.3.5). Catalysed by 5'/3'-nucleotidase: surE (LA303_08635).
(2) Guanosine <=> Guanine. Guanosine + Orthophosphate <=> Guanine + alpha-D-Ribose 1-phosphate (R02147, EC 2.4.2.1). Catalysed by purine-nucleoside phosphorylase: LA303_08360, LA303_10030; purine/pyrimidine-nucleoside phosphorylase: LA303_10910.
(3) Guanine => Xanthine. Guanine + H2O <=> Xanthine + Ammonia (R01676, EC 3.5.4.3). Catalysed by guanine deaminase: LA303_04800.
(4) Xanthine => Urate. Xanthine + NAD+ + H2O <=> Urate + NADH + H+ (R02103, EC 1.17.1.4). Catalysed by xanthine dehydrogenase small subunit: LA303_02475; xanthine dehydrogenase large subunit: LA303_02480.

Deoxyribonucleotide biosynthesis, ADP/GDP/CDP/UDP => dATP/dGTP/dCTP/dUTP (module M00053, partly present)
(1) ADP => dADP. dADP + Thioredoxin disulfide + H2O <=> Thioredoxin + ADP (R02017, EC 1.17.4.1). Catalysed by ribonucleoside-diphosphate reductase alpha chain: LA303_02820.
(2) dADP <=> dATP. ATP + dADP <=> ADP + dATP (R01137, EC 2.7.4.6). Catalysed by nucleoside-diphosphate kinase: LA303_08415.
(3) New starting compound: GDP => dGDP. dGDP + Thioredoxin disulfide + H2O <=> GDP + Thioredoxin (R02019, EC 1.17.4.1). Catalysed by ribonucleoside-diphosphate reductase alpha chain: LA303_02820.
(4) dGDP <=> dGTP. ATP + dGDP <=> ADP + dGTP (R01857, EC 2.7.4.6). Catalysed by nucleoside-diphosphate kinase: LA303_08415.
(5) New starting compound: CDP => dCDP. dCDP + Thioredoxin disulfide + H2O <=> Thioredoxin + CDP (R02024, EC 1.17.4.1). Catalysed by ribonucleoside-diphosphate reductase alpha chain: LA303_02820.
(6) dCDP <=> dCTP. ATP + dCDP <=> ADP + dCTP (R02326, EC 2.7.4.6). Catalysed by nucleoside-diphosphate kinase: LA303_08415.
(7) New starting compound: UDP <=> dUDP. dUDP + Thioredoxin disulfide + H2O <=> Thioredoxin + UDP (R02018, EC 1.17.4.1). Catalysed by ribonucleoside-diphosphate reductase alpha chain: LA303_02820.
(8) dUDP <=> dUTP. ATP + dUDP <=> ADP + dUTP (R02331, EC 2.7.4.6). Catalysed by nucleoside-diphosphate kinase: LA303_08415.

Pyrimidine deoxyribonucleotide biosynthesis, UDP => dTTP (module M00938, partly present)
(1) UDP <=> dUDP. Reaction R02018 (LA303_02820), as in step 7 of module M00053.
(2) dUDP <=> dUTP. Reaction R02331 (LA303_08415), as in step 8 of module M00053.
(3) dUTP => dUMP. dUTP + H2O <=> dUMP + Diphosphate (R02100, EC 3.6.1.23). Catalysed by dUTP diphosphatase: dut (LA303_01130).
(4) dUMP => dTMP. dUMP + 5,10-Methylenetetrahydrofolate <=> Dihydrofolate + dTMP (R02101, EC 2.1.1.45). Catalysed by thymidylate synthase: LA303_04840.
(5) dTMP => dTDP. Reaction R02094. No gene is listed for this step.
(6) dTDP <=> dTTP. ATP + dTDP <=> ADP + dTTP (R02093, EC 2.7.4.6). Catalysed by nucleoside-diphosphate kinase: LA303_08415.

Adenine ribonucleotide degradation, AMP => Urate (module M00958, partly present)
(1) AMP => IMP. Reaction R00181. No gene is listed for this step.
(2) IMP => Inosine. IMP + H2O <=> Inosine + Orthophosphate (R01126, EC 3.1.3.5). Catalysed by 5'/3'-nucleotidase: surE.
(3) From the substrate of step 1: AMP => Adenosine. AMP + H2O <=> Adenosine + Orthophosphate (R00183, EC 3.1.3.5). Catalysed by 5'/3'-nucleotidase: surE.
(4) Adenosine => Inosine. Reaction R01560. No gene is listed for this step.
(5) Inosine <=> Hypoxanthine. Inosine + Orthophosphate <=> Hypoxanthine + alpha-D-Ribose 1-phosphate (R01863, EC 2.4.2.1). Catalysed by purine-nucleoside phosphorylase: LA303_08360, LA303_10030; purine/pyrimidine-nucleoside phosphorylase: LA303_10910.
(6) Hypoxanthine => Xanthine. Hypoxanthine + NAD+ + H2O <=> Xanthine + NADH + H+ (R01768, EC 1.17.1.4). Catalysed by xanthine dehydrogenase small subunit: LA303_02475; xanthine dehydrogenase large subunit: LA303_02480.
(7) Xanthine => Urate. Reaction R02103 (LA303_02475, LA303_02480), as in step 4 of module M00959.

Further reactions
AMP => Adenine. AMP + H2O <=> Adenine + D-Ribose 5-phosphate (R00182, EC 3.2.2.4). Catalysed by AMP nucleosidase: LA303_02300.
Adenine => Hypoxanthine. Adenine + H2O <=> Hypoxanthine + Ammonia (R01244, EC 3.5.4.2). Catalysed by adenine deaminase: ade (LA303_05990).
Hypoxanthine => IMP. IMP + Diphosphate <=> Hypoxanthine + 5-Phospho-alpha-D-ribose 1-diphosphate (R01132, EC 2.4.2.8). Catalysed by hypoxanthine phosphoribosyltransferase: hpt (LA303_05000).
dGMP => Deoxyguanosine. dGMP + H2O <=> Deoxyguanosine + Orthophosphate (R01968, EC 3.1.3.5). Catalysed by 5'/3'-nucleotidase: surE.
Deoxyguanosine <=> Guanine. Deoxyguanosine + Orthophosphate <=> Guanine + 2-Deoxy-D-ribose 1-phosphate (R01969, EC 2.4.2.1). Catalysed by purine-nucleoside phosphorylase: LA303_08360, LA303_10030.
Guanine => GMP. GMP + Diphosphate <=> Guanine + 5-Phospho-alpha-D-ribose 1-diphosphate (R01229, EC 2.4.2.8). Catalysed by hypoxanthine phosphoribosyltransferase: hpt.
dGMP <=> dGDP. ATP + dGMP <=> ADP + dGDP (R02090, EC 2.7.4.8). Catalysed by guanylate kinase: gmk.
Uracil => UMP. UMP + Diphosphate <=> Uracil + 5-Phospho-alpha-D-ribose 1-diphosphate (R00966, EC 2.4.2.9). Catalysed by uracil phosphoribosyltransferase: upp (LA303_07240).
UMP => Uridine. UMP + H2O <=> Uridine + Orthophosphate (R00963, EC 3.1.3.5). Catalysed by 5'/3'-nucleotidase: surE.
Uridine => UMP. ATP + Uridine <=> ADP + UMP (R00964, EC 2.7.1.48). Catalysed by uridine kinase: LA303_01680, LA303_09365, udk (LA303_12610).
Uridine => UMP. GTP + Uridine <=> GDP + UMP (R00968, EC 2.7.1.48). Catalysed by uridine kinase: LA303_01680, LA303_09365, udk.
Uridine <=> Uracil. Uridine + Orthophosphate <=> Uracil + alpha-D-Ribose 1-phosphate (R01876, EC 2.4.2.2, 2.4.2.3). Catalysed by uridine phosphorylase: LA303_00045; purine/pyrimidine-nucleoside phosphorylase: LA303_10910.
CMP => Cytidine. CMP + H2O <=> Cytidine + Orthophosphate (R00511, EC 3.1.3.5). Catalysed by 5'/3'-nucleotidase: surE.
Cytidine => CMP. ATP + Cytidine <=> ADP + CMP (R00513, EC 2.7.1.48). Catalysed by uridine kinase: LA303_01680, LA303_09365, udk.
Cytidine => CMP. GTP + Cytidine <=> GDP + CMP (R00517, EC 2.7.1.48). Catalysed by uridine kinase: LA303_01680, LA303_09365, udk.
Cytidine => Uridine. Cytidine + H2O <=> Uridine + Ammonia (R01878, EC 3.5.4.5). Catalysed by cytidine deaminase: cdd (LA303_02430).
Cytidine <=> Cytosine. Cytidine + Orthophosphate <=> Cytosine + alpha-D-Ribose 1-phosphate (R02296, EC 2.4.2.2). Catalysed by purine/pyrimidine-nucleoside phosphorylase: LA303_10910.
dCMP => dUMP. dCMP + H2O <=> dUMP + Ammonia (R01663, EC 3.5.4.12). Catalysed by dCMP deaminase: LA303_10320.
dUMP => Deoxyuridine. dUMP + H2O <=> Deoxyuridine + Orthophosphate (R02102, EC 3.1.3.5). Catalysed by 5'/3'-nucleotidase: surE.
Deoxyuridine => dUMP. ATP + Deoxyuridine <=> ADP + dUMP (R02099, EC 2.7.1.21). Catalysed by thymidine kinase: LA303_02005.
dCMP => Deoxycytidine. dCMP + H2O <=> Deoxycytidine + Orthophosphate (R01664, EC 3.1.3.5). Catalysed by 5'/3'-nucleotidase: surE.
Deoxycytidine => dCMP. ATP + Deoxycytidine <=> ADP + dCMP (R01666, EC 2.7.1.74). Catalysed by deoxyadenosine/deoxycytidine kinase: LA303_10545.
Deoxycytidine => Deoxyuridine. Deoxycytidine + H2O <=> Deoxyuridine + Ammonia (R02485, EC 3.5.4.5). Catalysed by cytidine deaminase: cdd.
dTMP => Thymidine. dTMP + H2O <=> Thymidine + Orthophosphate (R01569, EC 3.1.3.5). Catalysed by 5'/3'-nucleotidase: surE.
Thymidine => dTMP. ATP + Thymidine <=> ADP + dTMP (R01567, EC 2.7.1.21). Catalysed by thymidine kinase: LA303_02005.
Thymidine <=> Thymine. Thymidine + Orthophosphate <=> Thymine + 2-Deoxy-D-ribose 1-phosphate (R01570, EC 2.4.2.2). Catalysed by purine/pyrimidine-nucleoside phosphorylase: LA303_10910.
dTTP => dTMP. dTTP + H2O <=> dTMP + Diphosphate (R11323, EC 3.6.1.-). Catalysed by nucleoside triphosphate pyrophosphatase: LA303_08645.
Adenosine <=> Adenine. Adenosine + Orthophosphate <=> Adenine + alpha-D-Ribose 1-phosphate (R01561, EC 2.4.2.1). Catalysed by purine-nucleoside phosphorylase: LA303_08360, LA303_10030; purine/pyrimidine-nucleoside phosphorylase: LA303_10910.
Xanthine => Xanthosine 5'-phosphate. Xanthosine 5'-phosphate + Diphosphate <=> Xanthine + 5-Phospho-alpha-D-ribose 1-diphosphate (R02142, EC 2.4.2.8). Catalysed by hypoxanthine phosphoribosyltransferase: hpt.
Xanthosine 5'-phosphate => Xanthosine. Xanthosine 5'-phosphate + H2O <=> Xanthosine + Orthophosphate (R02719, EC 3.1.3.5). Catalysed by 5'/3'-nucleotidase: surE.
Xanthosine <=> Xanthine. Xanthosine + Orthophosphate <=> Xanthine + alpha-D-Ribose 1-phosphate (R02297, EC 2.4.2.1). Catalysed by purine-nucleoside phosphorylase: LA303_08360, LA303_10030; purine/pyrimidine-nucleoside phosphorylase: LA303_10910.
ATP => ADP. ATP + H2O <=> ADP + Orthophosphate (R00086, EC 3.6.1.15). Catalysed by nucleoside-triphosphatase: LA303_08340.
ATP => dATP. ATP + Formate <=> dATP + CO2 + H2O (R11634, EC 1.1.98.6). Catalysed by ribonucleoside-triphosphate reductase (formate): LA303_12480.
GTP => dGTP. GTP + Formate <=> dGTP + CO2 + H2O (R11633, EC 1.1.98.6). Catalysed by ribonucleoside-triphosphate reductase (formate): LA303_12480.
UTP => UMP. UTP + H2O <=> UMP + Diphosphate (R00662, EC 3.6.1.-). Catalysed by nucleoside triphosphate pyrophosphatase: LA303_08645.
UTP => dUTP. UTP + Formate <=> dUTP + CO2 + H2O (R11635, EC 1.1.98.6). Catalysed by ribonucleoside-triphosphate reductase (formate): LA303_12480.
CTP => CMP. CTP + H2O <=> CMP + Diphosphate (R00515, EC 3.6.1.-). Catalysed by nucleoside triphosphate pyrophosphatase: LA303_08645.
CTP => dCTP. CTP + Formate <=> dCTP + CO2 + H2O (R11636, EC 1.1.98.6). Catalysed by ribonucleoside-triphosphate reductase (formate): LA303_12480.
XTP => Xanthosine 5'-phosphate. XTP + H2O <=> Xanthosine 5'-phosphate + Diphosphate (R02720, EC 3.6.1.66). Catalysed by XTP/dITP diphosphohydrolase: LA303_03705.
dIDP <=> dITP. ATP + dIDP <=> ADP + dITP (R03530, EC 2.7.4.6). Catalysed by nucleoside-diphosphate kinase: LA303_08415.
dITP => 2'-Deoxyinosine 5'-phosphate. dITP + H2O <=> 2'-Deoxyinosine 5'-phosphate + Diphosphate (R03531, EC 3.6.1.66). Catalysed by XTP/dITP diphosphohydrolase: LA303_03705.
2'-Deoxyinosine 5'-phosphate => Deoxyinosine. 2'-Deoxyinosine 5'-phosphate + H2O <=> Deoxyinosine + Orthophosphate (R12958, EC 3.1.3.5). Catalysed by 5'/3'-nucleotidase: surE.
Deoxyinosine <=> Hypoxanthine. Deoxyinosine + Orthophosphate <=> Hypoxanthine + 2-Deoxy-D-ribose 1-phosphate (R02748, EC 2.4.2.1). Catalysed by purine-nucleoside phosphorylase: LA303_08360, LA303_10030.
IDP <=> ITP. ATP + IDP <=> ADP + ITP (R00722, EC 2.7.4.6). Catalysed by nucleoside-diphosphate kinase: LA303_08415.
dAMP <=> dADP. ATP + dAMP <=> ADP + dADP (R01547, EC 2.7.4.3). Catalysed by adenylate kinase: LA303_05010.
dAMP => Deoxyadenosine. dAMP + H2O <=> Deoxyadenosine + Orthophosphate (R02088, EC 3.1.3.5). Catalysed by 5'/3'-nucleotidase: surE.
Deoxyadenosine => dAMP. ATP + Deoxyadenosine <=> ADP + dAMP (R02089, EC 2.7.1.76). Catalysed by deoxyadenosine/deoxycytidine kinase: LA303_10545.
Deoxyadenosine <=> Adenine. Deoxyadenosine + Orthophosphate <=> Adenine + 2-Deoxy-D-ribose 1-phosphate (R02557, EC 2.4.2.1). Catalysed by purine-nucleoside phosphorylase: LA303_08360, LA303_10030.

Modules complete in this genome
Adenine ribonucleotide biosynthesis, IMP => ADP,ATP (M00049)
Guanine ribonucleotide biosynthesis, IMP => GDP,GTP (M00050)
Pyrimidine ribonucleotide biosynthesis, UMP => UDP/UTP,CDP/CTP (M00052)
Guanine ribonucleotide degradation, GMP => Urate (M00959)
